Others in Escherichia coli DEC15B
Subsystem of AGORA2 Escherichia coli DEC15B, a genome-scale metabolic model of Escherichia coli DEC15B, version 2.01. It holds 6 reactions and 9 genes.

1. Carnityl-CoA dehydratse, EC 4.2.1.149
   L-Carnitinyl-CoA <=> crotonobetainyl-CoA + H2O  (cytosol)
   Genes: WP_000004404.1 or BE29_RS00670

2. 2,3-dihydroxybenzoate adenylate synthase, EC 2.7.7.58
   2,3-Dihydroxybenzoate + ATP + H+ => (2,3-Dihydroxybenzoyl)adenylate + Diphosphate  (cytosol)
   Genes: BE29_RS21840

3. Protein arginine iminohydrolase
   L-Arginyl-Protein + H2O + H+ <=> Ammonium + Protein L-citrulline  (cytosol)
   Genes: BE29_RS22185 or WP_000776395.1

4. NADPH protein-disulfide oxidoreductase
   NADP+ + Protein dithiol <=> H+ + NADPH + Protein disulfide  (cytosol)
   Genes: BE29_RS02160

5. triphosphoribosyl-dephospho-CoA synthase
   ATP + Dephospho-CoA + H+ <=> Adenine + 2-(5-triphosphoribosyl)-3-dephospho-CoA  (cytosol)
   Genes: BE29_RS11110 or WP_001295473.1

6. Peptide-methionine thioredoxin-disulfide S-oxidoreductase
   H2O + Peptide-L-methionine + Oxidized thioredoxin <=> Peptide-L-methionine (R)-S-oxide + Reduced thioredoxin  (cytosol)
   Genes: BE29_RS14930

Genes: WP_000004404.1, BE29_RS00670, BE29_RS21840, BE29_RS22185, WP_000776395.1, BE29_RS02160, BE29_RS11110, WP_001295473.1, BE29_RS14930